Organism: Bos taurus
Category: Metabolic
Propagated by homology from PW041719

## Description
A triglyceride (TG, triacylglycerol, TAG, or triacylglyceride) is an ester derived from glycerol and three fatty acids. Triglycerides are the main constituents of body fat in humans and other animals, as well as vegetable fat. They are also present in the blood to enable the bidirectional transference of adipose fat and blood glucose from the liver, and are a major component of human skin oils (Wikipedia). De novo biosynthesis of triglycerides is also known as the phosphatidic acid pathway, and it is mainly associated with the liver and adipose tissue. All membrane-localized enzymes are coloured dark green in the image. First, dihydroxyacetone phosphate (or glycerone phosphate) from glycolysis is used by the cytosolic enzyme glycerol-3-phosphate dehydrogenase [NAD(+)] to synthesize sn-glycerol 3-phosphate. Second, the mitochondrial outer membrane enzyme glycerol-3-phosphate acyltransferase esterifies an acyl-group to the sn-1 position of sn-glycerol 3-phosphate to form 1-acyl-sn-glycerol 3-phosphate (lysophosphatidic acid or LPA). The next three steps are localized to the endoplasmic reticulum membrane. The enzyme 1-acyl-sn-glycerol-3-phosphate acyltransferase converts LPA into phosphatidic acid (1,2-diacyl-sn-glycerol 3-phosphate) by esterifying an acyl-group to the sn-2 position of the glycerol backbone. Next, magnesium-dependent phosphatidate phosphatase catalyzes the conversion of phosphatidic acid into diacylglycerol. Last, the enzyme diacylglycerol O-acyltransferase synthesizes triacylglycerol from diacylglycerol and a fatty acyl-CoA.

## Proteins
Glycerol-3-phosphate dehydrogenase [NAD(+)], cytoplasmic (GPD1, Q5EA88); Dihydroxyacetone phosphate acyltransferase (GNPAT, A4IF87); Lipin 1 (LPIN1, E1BPE8); Diacylglycerol O-acyltransferase 1 (DGAT1, Q8MK44); 1-acyl-sn-glycerol-3-phosphate acyltransferase alpha (AGPAT1, Q95JH2)

## Metabolites
Coenzyme A; DG(i-21:0/14:0/0:0); Dihydroxyacetone phosphate; Glycerol 3-phosphate; Hydrogen Ion; Isoheneicosanoyl-CoA; Isotetradecanoyl-CoA; LPA(i-21:0/0:0); NAD; NADH; PA(i-21:0/14:0); Phosphate; TG(i-21:0/14:0/i-14:0); Tetradecanoyl-CoA; Water

## Steps
1. NADH + Dihydroxyacetone phosphate + Hydrogen Ion => NAD + Glycerol 3-phosphate; catalyst: Glycerol-3-phosphate dehydrogenase [NAD(+)], cytoplasmic (GPD1)
2. Isoheneicosanoyl-CoA + Glycerol 3-phosphate => Coenzyme A + LPA(i-21:0/0:0); catalyst: Dihydroxyacetone phosphate acyltransferase (GNPAT)
3. Transport: LPA(i-21:0/0:0) [Mitochondrial Outer Membrane] => LPA(i-21:0/0:0) [Endoplasmic Reticulum Membrane]
4. LPA(i-21:0/0:0) + Tetradecanoyl-CoA => Coenzyme A + PA(i-21:0/14:0); catalyst: 1-acyl-sn-glycerol-3-phosphate acyltransferase alpha (AGPAT1)
5. Water + PA(i-21:0/14:0) => DG(i-21:0/14:0/0:0) + Phosphate; catalyst: Lipin 1 (LPIN1)
6. DG(i-21:0/14:0/0:0) + Isotetradecanoyl-CoA => Coenzyme A + TG(i-21:0/14:0/i-14:0); catalyst: Diacylglycerol O-acyltransferase 1 (DGAT1)

## Linked pathways
Glycolysis via Dihydroxyacetone phosphate

## References
PMID 8944226

Pathway: De Novo Triacylglycerol Biosynthesis TG(i-21:0/14:0/i-14:0) (SMP0111323, PW112366)